Enterobacter-Hormaechei (paromita98/RECONSTRUCTION-OF-GENOME-SCALE-METABOLIC-MODEL): glutaryl-CoA degradation
Organism: Enterobacter hormaechei
25 reactions and 9 genes.

reaction | equation | compartment | EC | gene rule | PMID
rxn00178_c0: Acetyl-CoA:acetyl-CoA C-acetyltransferase | 2 Acetyl-CoA <=> CoA + Acetoacetyl-CoA | cytosol | 2.3.1.16, 2.3.1.9 | NZ_CP035385_1_2227434_2228636 or NZ_CP035385_1_3339826_3338519 or NZ_CP035385_1_3798808_3797645 or NZ_CP035385_1_45857_47017 or NZ_CP035385_1_4611941_4613101 | -
rxn01451_c0: (S)-3-Hydroxybutanoyl-CoA:NAD+ oxidoreductase | NAD + (S)-3-Hydroxybutyryl-CoA <=> H+ + NADH + Acetoacetyl-CoA | cytosol | 1.1.1.35 | NZ_CP035385_1_3338516_3336381 or NZ_CP035385_1_4609742_4611928 | -
rxn00874_c0: butanoyl-CoA:acetyl-CoA C-butanoyltransferase | Acetyl-CoA + Butyryl-CoA <=> CoA + 3-Oxohexanoyl-CoA | cytosol | 2.3.1.16, 2.3.1.9 | NZ_CP035385_1_2227437_2228636 or NZ_CP035385_1_3798799_3797633 | -
rxn03249_c0: (S)-Hydroxyhexanoyl-CoA:NAD+ oxidoreductase | NAD + (S)-Hydroxyhexanoyl-CoA <=> H+ + NADH + 3-Oxohexanoyl-CoA | cytosol | 1.1.1.35 | NZ_CP035385_1_3338516_3336381 or NZ_CP035385_1_4609742_4611928 | -
rxn01802_c0: Glutaryl-CoA:(acceptor) 2,3-oxidoreductase (decarboxylating) | H+ + FAD + Glutaryl-CoA => CO2 + Crotonyl-CoA + FADH2 | cytosol | 1.3.8.6 | - | -
rxn02167_c0: (S)-3-Hydroxybutanoyl-CoA hydro-lyase | (S)-3-Hydroxybutyryl-CoA <=> H2O + Crotonyl-CoA | cytosol | 4.2.1.150 | - | -
rxn02168_c0: (3R)-3-Hydroxybutanoyl-CoA hydro-lyase | (R)-3-Hydroxybutanoyl-CoA <=> H2O + Crotonyl-CoA | cytosol | 4.2.1.150 | - | -
rxn03874_c0: rxn03874 | H2O + H+ + Crotonyl-CoA <=> 3-Hydroxybutanoyl-CoA | cytosol | 4.2.1.150 | - | -
rxn03239_c0: (S)-3-Hydroxyhexadecanoyl-CoA:NAD+ oxidoreductase | NAD + (S)-3-Hydroxyhexadecanoyl-CoA <=> H+ + NADH + 3-Oxopalmitoyl-CoA | cytosol | 1.1.1.35 | NZ_CP035385_1_3338516_3336381 or NZ_CP035385_1_4609742_4611928 | -
rxn03242_c0: (S)-3-Hydroxydodecanoyl-CoA:NAD+ oxidoreductase | NAD + (S)-3-Hydroxydodecanoyl-CoA <=> H+ + NADH + 3-Oxododecanoyl-CoA | cytosol | 1.1.1.35 | NZ_CP035385_1_3338516_3336381 or NZ_CP035385_1_4609742_4611928 | -
rxn03244_c0: (S)-Hydroxydecanoyl-CoA:NAD+ oxidoreductase | NAD + (S)-Hydroxydecanoyl-CoA <=> H+ + NADH + 3-Oxodecanoyl-CoA | cytosol | 1.1.1.35 | NZ_CP035385_1_3338516_3336381 or NZ_CP035385_1_4609742_4611928 | -
rxn03246_c0: (S)-Hydroxyoctanoyl-CoA:NAD+ oxidoreductase | NAD + (S)-Hydroxyoctanoyl-CoA <=> H+ + NADH + 3-Oxooctanoyl-CoA | cytosol | 1.1.1.35 | NZ_CP035385_1_3338516_3336381 or NZ_CP035385_1_4609742_4611928 | -
rxn03287_c0: 3alpha,7alpha,24-trihydroxy-5beta-cholestanoyl-CoA:NAD+ oxidoreductase | NAD + 3alpha,7alpha,24-Trihydroxy-5beta-cholestanoyl-CoA <=> H+ + NADH + 3alpha,7alpha-Dihydroxy-5beta-24-oxocholestanoyl-CoA | cytosol | 1.1.1.35 | NZ_CP035385_1_3338516_3336381 or NZ_CP035385_1_4609742_4611928 | -
rxn03289_c0: 3alpha,7alpha,12alpha,24-tetrahydroxy-5beta-cholestanoyl-CoA:NAD+ oxidoreductase | NAD + 3alpha,7alpha,12alpha,24-Tetrahydroxy-5beta-cholestanoyl-CoA <=> H+ + NADH + 3alpha,7alpha,12alpha-Trihydroxy-5beta-24-oxocholestanoyl-CoA | cytosol | 1.1.1.35 | NZ_CP035385_1_3338516_3336381 or NZ_CP035385_1_4609742_4611928 | -
rxn15495_c0: 3alpha,7alpha,12alpha,24-tetrahydroxy-5beta-cholestanoyl-CoA:NAD+ oxidoreductase | NAD + (24R,25R)-3alpha,7alpha,12alpha,24-Tetrahydroxy-5beta-cholestan-26- oyl-CoA <=> H+ + NADH + 3alpha,7alpha,12alpha-Trihydroxy-5beta-24-oxocholestanoyl-CoA | cytosol | 1.1.1.35 | NZ_CP035385_1_3338516_3336381 or NZ_CP035385_1_4609742_4611928 | -
rxn03860_c0: (3S)-3-Hydroxyacyl-CoA:NAD+ oxidoreductase | NAD + (Hydroxymethylphenyl)succinyl-CoA <=> H+ + NADH + Benzoylsuccinyl-CoA | cytosol | 1.1.1.35 | NZ_CP035385_1_3338516_3336381 or NZ_CP035385_1_4609742_4611928 | -
rxn04750_c0: (S)-3-hydroxyacyl-CoA:NAD+ oxidoreductase | H+ + NADH + 3-Oxoadipyl-CoA => NAD + (3S)-3-Hydroxyadipyl-CoA | cytosol | 1.1.1.35 | NZ_CP035385_1_3338516_3336381 or NZ_CP035385_1_4609742_4611928 | -
rxn06037_c0: (3S)-3-Hydroxyacyl-CoA:NAD+ oxidoreductase | NAD + (S)-3-Hydroxyacyl-CoA <=> H+ + NADH + 3-Oxoacyl-CoA | cytosol | 1.1.1.35 | NZ_CP035385_1_3338516_3336381 or NZ_CP035385_1_4609742_4611928 | -
rxn06777_c0: (S)-3-Hydroxytetradecanoyl-CoA:NAD+ oxidoreductase | H+ + NADH + 3-Oxotetradecanoyl-CoA => NAD + (S)-3-Hydroxytetradecanoyl-CoA | cytosol | 1.1.1.35 | NZ_CP035385_1_3338516_3336381 or NZ_CP035385_1_4609742_4611928 | -
rxn07680_c0: rxn07680 | NAD + 3-Hydroxy-OPC8-CoA <=> H+ + NADH + 3-Oxo-OPC8-CoA | cytosol | 1.1.1.35 | NZ_CP035385_1_3338516_3336381 or NZ_CP035385_1_4609742_4611928 | -
rxn07684_c0: rxn07684 | NAD + 3-Hydroxy-OPC6-CoA <=> H+ + NADH + 3-Oxo-OPC6-CoA | cytosol | 1.1.1.35 | NZ_CP035385_1_3338516_3336381 or NZ_CP035385_1_4609742_4611928 | -
rxn07688_c0: rxn07688 | NAD + 3-Hydroxy-OPC4-CoA <=> H+ + NADH + 3-Oxo-OPC4-CoA | cytosol | 1.1.1.35 | NZ_CP035385_1_3338516_3336381 or NZ_CP035385_1_4609742_4611928 | -
rxn07883_c0: 3-hydroxy-5-methylhex-4-enoyl-CoA:NAD+ oxidoreductase | NAD + 3-Hydroxy-5-methylhex-4-enoyl-CoA <=> H+ + NADH + 5-Methyl-3-oxo-4-hexenoyl-CoA | cytosol | 1.1.1.35 | NZ_CP035385_1_3338516_3336381 or NZ_CP035385_1_4609742_4611928 | -
rxn08700_c0: 3-hydroxyacyl-CoA dehydrogenase (3-oxooctadecanoyl-CoA) | NAD + (S)-3-Hydroxyoctadecanoyl-CoA => H+ + NADH + 3-Oxostearoyl-CoA | cytosol | 1.1.1.35 | NZ_CP035385_1_3338516_3336381 or NZ_CP035385_1_4609742_4611928 | -
rxn15510_c0: 3-Hydroxy-2-methylpropanoate:NAD+ oxidoreductase | NAD + (2R)-3-hydroxy-2-methylpropanoate <=> H+ + NADH + (2S)-2-methyl-3-oxopropanoate | cytosol | 1.1.1.35 | NZ_CP035385_1_3338516_3336381 or NZ_CP035385_1_4609742_4611928 | -